tmpcompute (MatheusAmorim7/archivesforfastcore), a genome-scale metabolic model of an organism or community that the file does not name: subsystems with one or two reactions
The model file names no subsystems; reactions are grouped by the subsystem or pathway that their identifiers have in BiGG, VMH, KEGG or MetaCyc, so a group may be only a fragment of its pathway.

ROS Detoxification
- 2 H2O2(c) → O2(c) + 2 H2O(c) in the cyto. r0010, no gene assigned.

Methionine and cysteine metabolism
- Serine(c) → Pyruvate(c) + NH3(c) in the cyto. r0060, no gene assigned.
- Serine(c) + H2S(c) → Cysteine(c) + H2O(c) in the cyto. L-Serine hydro-lyase (adding homocysteine) Glycine, serine and threonine metabolism EC:4.2.1.22, no gene assigned.

Alanine and Aspartate Metabolism
- 2-Oxoglutaramate(c) + H2O(c) → AKG(c) + NH3(c) in the cyto. 2-Oxoglutaramate amidohydrolase Glutamate metabolism EC:3.5.1.3 (EC 3.5.1.111), no gene assigned.
- H2O(c) + Asparagine(c) → Aspartate(c) + NH3(c) in the cyto. r0127, no gene assigned.

Cysteine Metabolism
- Cysteine(c) + H2O(c) ⇌ Pyruvate(c) + H2S(c) + NH3(c) in the cyto. L-Cysteine L-homocysteine-lyase (deaminating) Cysteine metabolism EC:4.4.1.1, no gene assigned.

Propanoate metabolism
- Hydracrylate(m) + NAD+(m) → NADH(m) + 3-Oxopropanoate(m) in the mito. 3-hydroxypropanoate:NAD+ oxidoreductase beta-Alanine metabolism / Propanoate metabolism EC:1.1.1.59, no gene assigned.

COA SYNTHESIS
- ACP(c) + H2O(c) → Phosphopantetheine(c) + Apo-ACP(c) in the cyto. [Acyl-carrier-protein] 4-pantetheine-phosphohydrolase Pantothenate and CoA biosynthesis EC:3.1.4.14, no gene assigned.
- H2O(c) + Dephospho-CoA(c) ⇌ Phosphopantetheine(c) + AMP(c) in the cyto. r0591, no gene assigned.

Vitamin B6 metabolism
- H2O(c) + O2(c) + Pyridoxamine(c) ⇌ Pyridoxal(c) + H2O2(c) + NH3(c) in the cyto. r0388, no gene assigned.
- Pyridoxine(c) + O2(c) ⇌ Pyridoxal(c) + H2O2(c) in the cyto. r0389, no gene assigned.

TETRAHYDROBIOPTERIN METABOLISM
- Dihydrobiopterin(c) + NADPH(c) ⇌ Tetrahydrobiopterin(c) + NADP+(c) in the cyto. NADPH:6,7-dihydropteridine oxidoreductase Folate biosynthesis EC:1.5.1.34, no gene assigned.

Citric Acid Cycle
- Ubiquinone(m) + Succinate(m) → Ubiquinol(m) + Fumarate(m) in the mito. Succinate:Ubiquinone Oxidoreductase, no gene assigned.

Tryptophan metabolism
- Glutaryl-CoA(m) + Ubiquinone(m) ⇌ Crotonyl-CoA(m) + CO2(m) + Ubiquinol(m) in the mito. Glutaryl Coenzyme A: (Acceptor) 2, 3-Oxidoreductase (Decarboxylating), no gene assigned.

Glutathione metabolism
- gamma-Glutamyl-cysteine(c) → Cysteine(c) + 5-Oxoproline(c) in the cyto. (5-L-Glutamyl)-L-amino-acid 5-glutamyltransferase (cyclizing) Glutathione metabolism EC:2.3.2.4, no gene assigned.

Pentose phosphate pathway
- 2-Deoxy-D-ribose-1P(c) ⇌ 2-Deoxy-D-ribose-5P(c) in the cyto. r0570, no gene assigned.

Fructose and mannose metabolism
- ATP(p) + (R)-5-Phosphomevalonate(p) ⇌ ADP(p) + (R)-5-Diphosphomevalonate(p) in the peroxy. r0612, no gene assigned.

Pyruvate metabolism
- dUMP(c) [cyto] ⇌ dUMP(m) [mito]. Transport reaction, no gene assigned.

Fatty acid synthesis
- 3-Oxostearoyl-ACP(c) + NADPH(c) ⇌ 3-Hydroxystearoyl-ACP(c) + NADP+(c) in the cyto. r1314, no gene assigned.
- 3-Hydroxystearoyl-ACP(c) ⇌ (2E)-Octadecenoyl-ACP(c) + H2O(c) in the cyto. r1315, no gene assigned.

Folate Metabolism
- 6 Glutamate(c) + THF(c) + 6 ATP(c) + 6 H2O(c) → 6 Pi(c) + 6 ADP(c) + THF-hexaglutamate(c) in the cyto. Folylpolyglutamyl synthetase EC:6.3.2.17, no gene assigned.
- THF-hexaglutamate(c) → 6 Glutamate(c) + THF(c) in the cyto. Gamma-glutamyl hydrolase EC:3.4.19.9, no gene assigned.